One subsystem of Streptomyces venezuelae (jmcamza/biotech-strains-gems), a genome-scale metabolic model of Streptomyces venezuelae: 51 reactions and 39 genes.
The model file names no subsystems; reactions are grouped by the subsystem or pathway that their identifiers have in BiGG, VMH, KEGG or MetaCyc, so a group may be only a fragment of its pathway.

1. Acyl-CoA dehydrogenase (butanoyl-CoA), EC 1.3.99.3
   Butanoyl-CoA + FAD ⇌ Crotonoyl-CoA + FADH2  (cytosol)
   Genes: WP_055640580.1 or WP_055640884.1 or WP_055642011.1 or WP_055642489.1 or WP_055642525.1 or WP_055645133.1 or WP_055645410.1 or WP_079037938.1

2. 3-hydroxyacyl-CoA dehydratase (3-hydroxybutanoyl-CoA), EC 4.2.1.55
   (S)-3-Hydroxybutanoyl-CoA ⇌ Crotonoyl-CoA + H2O  (cytosol)
   Genes: WP_024755207.1 or WP_055639552.1 or WP_055640867.1 or WP_055641971.1 or WP_055644247.1 or WP_055645167.1 or WP_055645412.1

3. Acyl-CoA dehydrogenase (hexanoyl-CoA), EC 1.3.99.3
   FAD + Hexanoyl-CoA (n-C6:0CoA) ⇌ FADH2 + Trans-Hex-2-enoyl-CoA  (cytosol)
   Genes: WP_055640580.1 or WP_055640884.1 or WP_055642011.1 or WP_055642489.1 or WP_055642525.1 or WP_055645133.1 or WP_055645410.1 or WP_079037938.1

4. 3-hydroxyacyl-CoA dehydratase (3-hydroxyhexanoyl-CoA), EC 4.2.1.74
   (S)-3-Hydroxyhexanoyl-CoA ⇌ H2O + Trans-Hex-2-enoyl-CoA  (cytosol)
   Genes: WP_024755207.1 or WP_055639552.1 or WP_055640455.1 or WP_055640867.1 or WP_055641971.1 or WP_055644247.1 or WP_055645167.1 or WP_055645412.1

5. Acyl-CoA dehydrogenase (octanoyl-CoA), EC 1.3.99.3
   FAD + Octanoyl-CoA (n-C8:0CoA) ⇌ FADH2 + Trans-Oct-2-enoyl-CoA  (cytosol)
   Genes: WP_055640580.1 or WP_055640884.1 or WP_055642011.1 or WP_055642489.1 or WP_055642525.1 or WP_055645133.1 or WP_079037938.1

6. 3-hydroxyacyl-CoA dehydratase (3-hydroxyoctanoyl-CoA), EC 4.2.1.74
   (S)-3-Hydroxyoctanoyl-CoA ⇌ H2O + Trans-Oct-2-enoyl-CoA  (cytosol)
   Genes: WP_024755207.1 or WP_055639552.1 or WP_055640455.1 or WP_055640867.1 or WP_055641971.1 or WP_055644247.1 or WP_055645167.1 or WP_055645412.1

7. Acyl-CoA dehydrogenase (dodecanoyl-CoA), EC 1.3.99.3
   Dodecanoyl-CoA (n-C12:0CoA) + FAD → Trans-Dodec-2-enoyl-CoA + FADH2  (cytosol)
   Genes: WP_055640580.1 or WP_055640884.1 or WP_055642011.1 or WP_055642489.1 or WP_055642525.1 or WP_055645133.1 or WP_079037938.1

8. 3-hydroxyacyl-CoA dehydratase (3-hydroxydodecanoyl-CoA), EC 4.2.1.74
   (S)-3-Hydroxydodecanoyl-CoA ⇌ Trans-Dodec-2-enoyl-CoA + H2O  (cytosol)
   Genes: WP_024755207.1 or WP_055639552.1 or WP_055640867.1 or WP_055641971.1 or WP_055644247.1 or WP_055645167.1 or WP_055645412.1

9. Acyl-CoA dehydrogenase (tetradecanoyl-CoA), EC 1.3.99.3
   FAD + Tetradecanoyl-CoA (n-C14:0CoA) ⇌ FADH2 + Trans-Tetradec-2-enoyl-CoA  (cytosol)
   Genes: WP_055640580.1 or WP_055640884.1 or WP_055642011.1 or WP_055642489.1 or WP_055642525.1 or WP_055645133.1 or WP_079037938.1

10. 3-cis-2-trans-enoyl-CoA isomerase, EC 5.3.3.8
   Tetradecenoyl-CoA (n-C14:1CoA) ⇌ Trans-Tetradec-2-enoyl-CoA  (cytosol)
   Genes: WP_024755207.1 or WP_055639552.1 or WP_055641971.1 or WP_055644247.1 or WP_055645167.1

11. 3-hydroxyacyl-CoA dehydratase (3-hydroxytetradecanoyl-CoA), EC 4.2.1.74
   (S)-3-Hydroxytetradecanoyl-CoA ⇌ H2O + Trans-Tetradec-2-enoyl-CoA  (cytosol)
   Genes: WP_024755207.1 or WP_055639552.1 or WP_055640455.1 or WP_055640867.1 or WP_055641971.1 or WP_055644247.1 or WP_055645167.1 or WP_055645412.1

12. Acyl-CoA dehydrogenase (octadecanoyl-CoA)
   FAD + Stearoyl-CoA (n-C18:0CoA) ⇌ FADH2 + Trans-Octadec-2-enoyl-CoA  (cytosol)
   Genes: WP_055640580.1 or WP_055640884.1 or WP_055642011.1 or WP_055642489.1 or WP_055642525.1 or WP_055645133.1 or WP_079037938.1

13. 3-cis-2-trans-enoyl-CoA isomerase, EC 5.3.3.8
   Octadecenoyl-CoA (n-C18:1CoA) ⇌ Trans-Octadec-2-enoyl-CoA  (cytosol)
   Genes: WP_024755207.1 or WP_055639552.1 or WP_055641971.1 or WP_055644247.1 or WP_055645167.1

14. 3-hydroxyacyl-CoA dehydratase (3-hydroxyoctadecanoyl-CoA), EC 4.2.1.134
   (S)-3-Hydroxyoctadecanoyl-CoA ⇌ H2O + Trans-Octadec-2-enoyl-CoA  (cytosol)
   Genes: WP_024755207.1 or WP_055639552.1 or WP_055640867.1 or WP_055641971.1 or WP_055644247.1 or WP_055645167.1

15. 3-cis-2-trans-enoyl-CoA isomerase, EC 5.3.3.8
   Hexadecenoyl-CoA (n-C16:1CoA) ⇌ Trans-Hexadec-2-enoyl-CoA  (cytosol)
   Genes: WP_024755207.1 or WP_055639552.1 or WP_055641971.1 or WP_055644247.1 or WP_055645167.1

16. Acyl-CoA dehydrogenase (hexadecanoyl-CoA), EC 1.3.99.3
   FAD + Palmitoyl-CoA (n-C16:0CoA) ⇌ FADH2 + Trans-Hexadec-2-enoyl-CoA  (cytosol)
   Genes: WP_055640580.1 or WP_055640884.1 or WP_055642011.1 or WP_055642489.1 or WP_055642525.1 or WP_055645133.1 or WP_079037938.1

17. 3-hydroxyacyl-CoA dehydratase (3-hydroxyhexadecanoyl-CoA), EC 4.2.1.74
   (S)-3-Hydroxyhexadecanoyl-CoA ⇌ H2O + Trans-Hexadec-2-enoyl-CoA  (cytosol)
   Genes: WP_024755207.1 or WP_055639552.1 or WP_055640455.1 or WP_055640867.1 or WP_055641971.1 or WP_055644247.1 or WP_055645167.1 or WP_055645412.1

18. Acetyl-CoA C-acetyltransferase, EC 2.3.1.9
   2 Acetyl-CoA ⇌ Acetoacetyl-CoA + CoA  (cytosol)
   Genes: WP_055639761.1 or WP_055640474.1 or WP_055641292.1 or WP_055643099.1 or WP_055643795.1 or WP_055643827.1 or WP_055644726.1

19. 3-hydroxyacyl-CoA dehydrogenase (acetoacetyl-CoA), EC 1.1.1.35
   Acetoacetyl-CoA + H+ + NADH ⇌ (S)-3-Hydroxybutanoyl-CoA + NAD+  (cytosol)
   Genes: WP_055640575.1 or WP_055640867.1 or WP_055641305.1

20. 3-hydroxyacyl-CoA dehydrogenase (acetoacetyl-CoA), EC 1.1.1.35
   (S)-3-Hydroxybutanoyl-CoA + NAD+ → Acetoacetyl-CoA + H+ + NADH  (cytosol)
   Genes: WP_055640745.1 or WP_055640867.1

21. 3-ketoacyl-CoA thiolase, EC 2.3.1.9
   Acetoacetyl-CoA + CoA → 2 Acetyl-CoA  (cytosol)
   Genes: WP_055644726.1

22. Acetyl-CoA C-acyltransferase (butanoyl-CoA) (r), EC 2.3.1.9
   Acetyl-CoA + Butanoyl-CoA ⇌ 3-Oxohexanoyl-CoA + CoA  (cytosol)
   Genes: WP_055640474.1 or WP_055643099.1 or WP_055644726.1

23. 3-hydroxyacyl-CoA dehydrogenase (3-oxohexanoyl-CoA), EC 1.1.1.35
   3-Oxohexanoyl-CoA + H+ + NADH ⇌ (S)-3-Hydroxyhexanoyl-CoA + NAD+  (cytosol)
   Genes: WP_055640575.1 or WP_055640867.1 or WP_055641305.1

24. 3-hydroxyacyl-CoA dehydrogenase (3-oxohexanoyl-CoA), EC 1.1.1.35
   (S)-3-Hydroxyhexanoyl-CoA + NAD+ → 3-Oxohexanoyl-CoA + H+ + NADH  (cytosol)
   Genes: WP_055640745.1 or WP_055640867.1

25. Acetyl-CoA C-acyltransferase (hexanoyl-CoA) (r), EC 2.3.1.9
   Acetyl-CoA + Hexanoyl-CoA (n-C6:0CoA) ⇌ 3-Oxooctanoyl-CoA + CoA  (cytosol)
   Genes: WP_055640474.1 or WP_055643099.1 or WP_055644726.1

26. 3-hydroxyacyl-CoA dehydrogenase (3-oxooctanoyl-CoA), EC 1.1.1.35
   3-Oxooctanoyl-CoA + H+ + NADH ⇌ (S)-3-Hydroxyoctanoyl-CoA + NAD+  (cytosol)
   Genes: WP_055640575.1 or WP_055640867.1 or WP_055641305.1

27. 3-hydroxyacyl-CoA dehydrogenase (3-oxooctanoyl-CoA), EC 1.1.1.35
   (S)-3-Hydroxyoctanoyl-CoA + NAD+ → 3-Oxooctanoyl-CoA + H+ + NADH  (cytosol)
   Genes: WP_055640745.1 or WP_055640867.1

28. Acetyl-CoA C-acyltransferase (octanoyl-CoA) (r), EC 2.3.1.9
   Acetyl-CoA + Octanoyl-CoA (n-C8:0CoA) ⇌ 3-Oxodecanoyl-CoA + CoA  (cytosol)
   Genes: WP_055640474.1 or WP_055643099.1 or WP_055644726.1

29. 3-hydroxyacyl-CoA dehydrogenase (3-oxodecanoyl-CoA), EC 1.1.1.35
   3-Oxodecanoyl-CoA + H+ + NADH ⇌ (S)-3-Hydroxydecanoyl-CoA + NAD+  (cytosol)
   Genes: WP_055640575.1 or WP_055640867.1 or WP_055641305.1

30. 3-hydroxyacyl-CoA dehydratase (3-hydroxydecanoyl-CoA), EC 4.2.1.74
   (S)-3-Hydroxydecanoyl-CoA ⇌ Trans-Dec-2-enoyl-CoA + H2O  (cytosol)
   Genes: WP_024755207.1 or WP_055639552.1 or WP_055640455.1 or WP_055640867.1 or WP_055641971.1 or WP_055644247.1 or WP_055645167.1 or WP_055645412.1

31. Acyl-CoA dehydrogenase (decanoyl-CoA), EC 1.3.99.3
   Decanoyl-CoA (n-C10:0CoA) + FAD ⇌ Trans-Dec-2-enoyl-CoA + FADH2  (cytosol)
   Genes: WP_055640580.1 or WP_055640884.1 or WP_055642011.1 or WP_055642489.1 or WP_055642525.1 or WP_055645133.1 or WP_079037938.1

32. 3-hydroxyacyl-CoA dehydrogenase (3-oxodecanoyl-CoA), EC 1.1.1.35
   (S)-3-Hydroxydecanoyl-CoA + NAD+ → 3-Oxodecanoyl-CoA + H+ + NADH  (cytosol)
   Genes: WP_055640745.1 or WP_055640867.1

33. Acetyl-CoA C-acyltransferase (dodecanoyl-CoA) (r), EC 2.3.1.9
   Acetyl-CoA + Dodecanoyl-CoA (n-C12:0CoA) ⇌ 3-Oxotetradecanoyl-CoA + CoA  (cytosol)
   Genes: WP_055640474.1 or WP_055644726.1

34. 3-hydroxyacyl-CoA dehydrogenase (3-oxotetradecanoyl-CoA), EC 1.1.1.35
   3-Oxotetradecanoyl-CoA + H+ + NADH ⇌ (S)-3-Hydroxytetradecanoyl-CoA + NAD+  (cytosol)
   Genes: WP_055640575.1 or WP_055640867.1 or WP_055641305.1

35. 3-hydroxyacyl-CoA dehydrogenase (3-oxotetradecanoyl-CoA), EC 1.1.1.35
   (S)-3-Hydroxytetradecanoyl-CoA + NAD+ → 3-Oxotetradecanoyl-CoA + H+ + NADH  (cytosol)
   Genes: WP_055640745.1 or WP_055640867.1

36. Acetyl-CoA C-acyltransferase (tetradecanoyl-CoA) (r), EC 2.3.1.9
   Acetyl-CoA + Tetradecanoyl-CoA (n-C14:0CoA) ⇌ 3-Oxohexadecanoyl-CoA + CoA  (cytosol)
   Genes: WP_055640474.1 or WP_055643099.1 or WP_055644726.1

37. 3-hydroxyacyl-CoA dehydrogenase (3-oxohexadecanoyl-CoA), EC 1.1.1.35
   3-Oxohexadecanoyl-CoA + H+ + NADH ⇌ (S)-3-Hydroxyhexadecanoyl-CoA + NAD+  (cytosol)
   Genes: WP_055640575.1 or WP_055640867.1 or WP_055641305.1

38. 3-hydroxyacyl-CoA dehydrogenase (3-oxohexadecanoyl-CoA), EC 1.1.1.35
   (S)-3-Hydroxyhexadecanoyl-CoA + NAD+ → 3-Oxohexadecanoyl-CoA + H+ + NADH  (cytosol)
   Genes: WP_055640745.1 or WP_055640867.1

39. Acetyl-CoA acyltransferase (hexadecanoyl-CoA), (r)
   3-Oxooctadecanoyl-CoA + CoA ⇌ Acetyl-CoA + Palmitoyl-CoA (n-C16:0CoA)  (cytosol)
   Genes: WP_055640474.1 or WP_055644726.1

40. Acetyl-CoA carboxylase, EC 6.4.1.2
   Acetyl-CoA + ATP + Bicarbonate → ADP + H+ + Malonyl-CoA + Phosphate  (cytosol)
   Genes: WP_055639881.1 and WP_055641662.1

41. Malonyl-CoA-ACP transacylase, EC 2.3.1.86
   Acyl carrier protein + Malonyl-CoA ⇌ CoA + Malonyl-[acyl-carrier protein]  (cytosol)
   Genes: WP_055643745.1 or (WP_055641876.1 and WP_079037540.1)

42. Fatty acid biosynthesis (n-C14:0)
   Acetoacetyl-ACP + 17 H+ + 5 Malonyl-[acyl-carrier protein] + 12 NADPH → 5 Acyl carrier protein + 5 CO2 + 6 H2O + Myristoyl-ACP (n-C14:0ACP) + 12 NADP+  (cytosol)

43. Acetyl-CoA ACP transacylase, EC 2.3.1.86
   Acyl carrier protein + Acetyl-CoA ⇌ Acetyl-ACP + CoA  (cytosol)
   Genes: WP_055640524.1 or WP_055642735.1 or WP_055643742.1 or WP_055643877.1 or WP_055645219.1 or WP_079037725.1 or (WP_055640524.1 and WP_055643743.1) or (WP_055641876.1 and WP_079037540.1)

44. Beta-ketoacyl-ACP synthase, EC 2.3.1.86
   Acetyl-ACP + H+ + Malonyl-[acyl-carrier protein] → Acyl carrier protein + Acetoacetyl-ACP + CO2  (cytosol)
   Genes: WP_055640524.1 or WP_055643742.1 or WP_055643877.1 or WP_055645219.1 or WP_063785782.1 or (WP_055642735.1 and WP_055643742.1)

45. Beta-ketoacyl-ACP synthase (2), EC 2.3.1.180
   Acetyl-CoA + H+ + Malonyl-[acyl-carrier protein] → Acetoacetyl-ACP + CO2 + CoA  (cytosol)
   Genes: WP_055640524.1 or WP_055643742.1 or WP_055643877.1 or WP_079037725.1 or (WP_055642735.1 and WP_055643742.1)

46. Malonyl-ACP decarboxylase, EC 4.1.1.87
   H+ + Malonyl-[acyl-carrier protein] → Acetyl-ACP + CO2  (cytosol)
   Genes: WP_055640524.1 or WP_055643742.1 or WP_055643877.1

47. Acetyl-CoA C-acyltransferase (decanoyl-CoA) (r), EC 2.3.1.9
   3-Oxododecanoyl-CoA + CoA → Acetyl-CoA + Decanoyl-CoA (n-C10:0CoA)  (cytosol)
   Genes: WP_055640474.1 or WP_055644726.1

48. 3-hydroxyacyl-CoA dehydrogenase (3-oxododecanoyl-CoA), EC 1.1.1.35
   3-Oxododecanoyl-CoA + H+ + NADH ⇌ (S)-3-Hydroxydodecanoyl-CoA + NAD+  (cytosol)
   Genes: WP_055640575.1 or WP_055640867.1 or WP_055641305.1

49. 3-hydroxyacyl-CoA dehydrogenase (3-oxododecanoyl-CoA), EC 1.1.1.35
   (S)-3-Hydroxydodecanoyl-CoA + NAD+ → 3-Oxododecanoyl-CoA + H+ + NADH  (cytosol)
   Genes: WP_055640745.1 or WP_055640867.1

50. 3-hydroxyacyl-CoA dehydrogenase (3-oxooctadecanoyl-CoA), peroxisomal, EC 1.1.1.35
   3-Oxooctadecanoyl-CoA + H+ + NADH ⇌ (S)-3-Hydroxyoctadecanoyl-CoA + NAD+  (cytosol)
   Genes: WP_055640575.1 or WP_055640867.1 or WP_055641305.1

51. 3-hydroxyacyl-CoA dehydrogenase (3-oxooctadecanoyl-CoA), EC 1.1.1.35
   (S)-3-Hydroxyoctadecanoyl-CoA + NAD+ → 3-Oxooctadecanoyl-CoA + H+ + NADH  (cytosol)
   Genes: WP_055640867.1

Subsystem: Membrane Lipid Metabolism